One subsystem of Bacteroides pyogenes DSM20611 (epalanques/MSBHH), a genome-scale metabolic model of Bacteroides pyogenes DSM 20611 = JCM 6294: 7 reactions and 6 genes.

reaction | equation | compartment | EC | gene rule | PMID
8-amino-7-oxononanoate synthase | proton + L-alanine + Pimeloyl-CoA ⇌ Coenzyme A + carbon dioxide + 8-Amino-7-oxononanoate | cytosol | 2.3.1.47 | g.207059.CDS.2525 or g.207059.CDS.688 | -
adenosylmethionine-8-amino-7-oxononanoate transaminase | 8-Amino-7-oxononanoate + S-Adenosyl-L-methionine ⇌ S-Adenosyl-4-methylthio-2-oxobutanoate + 7,8-Diaminononanoate | cytosol | 2.6.1.62 | g.207059.CDS.795 | -
dethiobiotin synthase | carbon dioxide + ATP + 7,8-Diaminononanoate → 3 proton + hydrogenphosphate + ADP + Dethiobiotin | cytosol | 6.3.3.3 | g.207059.CDS.282 | -
Biotin synthase | S-Adenosyl-L-methionine + Dethiobiotin + Sulfur → proton + Biotin + 5-Deoxyadenosine + L-methionine | cytosol | 2.8.1.6 | g.207059.CDS.795 | -
biotin-[acetyl-CoA-carboxylase] ligase, irreversible | Diphosphate + Biotinyl-5'-AMP → proton + ATP + Biotin | cytosol | 6.2.1.11, 6.3.4.9, 6.3.4.10, 6.3.4.11, 6.3.4.15 | g.207059.CDS.2135 | -
biotin-carboxyl-carrier-protein:carbon-dioxide ligase (ADP-forming) | ATP + Bicarbonate + Holocarboxylase (biotin covalent bound to Lys residue of apoC) ⇌ proton + hydrogenphosphate + ADP + Carboxybiotin-carboxyl-carrier protein | cytosol | 6.3.4.14 | unknown genes and g.207059.CDS.2135 | -
biotinidase (biotin) | Water + Biocytin → Biotin + L-lysinium(1+) | cytosol | 3.5.1.12 | g.207059.CDS.1281 | -

Genes: g.207059.CDS.795, g.207059.CDS.2525, g.207059.CDS.688, g.207059.CDS.2135, g.207059.CDS.1281, g.207059.CDS.282

Subsystem: Biotin metabolism